AGORA 1.03 Lactobacillus reuteri CF48-3A: Valine, leucine, and isoleucine metabolism
Organism: Lactobacillus reuteri CF48-3A
7 reactions and 6 genes.

1. 2-Acetolactate pyruvate-lyase (carboxylating), EC 2.2.1.6
   (S)-2-Acetolactate + Thiamine diphosphate ⇌ Hydroxy ethyl Thiamin diphosphate + pyruvate  (cytosol)
   Genes: 525341.3.peg.1736

2. pyruvatethiamin diphosphate acetaldehydetransferase
   H+ + pyruvate + Thiamine diphosphate → CO2 + Hydroxy ethyl Thiamin diphosphate  (cytosol)
   Genes: (525341.3.peg.1381 and 525341.3.peg.1382) or 525341.3.peg.1736

3. 3 hydroxyisobutyrate dehydrogenase
   3-hydroxy-2-methylpropanoate + NAD+ → 2-methyl-3-oxopropanoate + H+ + NADH  (cytosol)
   Genes: 525341.3.peg.303

4. Lipoamide synthase
   S-Acetyldihydrolipoamide + Thiamine diphosphate → Hydroxy ethyl Thiamin diphosphate + lipoamide  (cytosol)
   Genes: 525341.3.peg.1381 and 525341.3.peg.1382

5. 2-Methylacetyl-CoA thiolase, EC 2.3.1.16, 2.3.1.9
   2-methylacetoacetyl-CoA(4-) + CoA → Acetyl-CoA + Propanoyl-CoA  (cytosol)
   Genes: 525341.3.peg.260

6. methylmalonate-semialdehyde dehydrogenase (propanol), EC 1.2.1.87
   CoA + NAD+ + Propanal → H+ + NADH + Propanoyl-CoA  (cytosol)
   Genes: 525341.3.peg.46

7. 2-Oxo-4-methyl-3-carboxypentanoate decarboxylation, EC 1.1.1.85
   3-Carboxy-4-methyl-2-oxopentanoate + H+ → 4-methyl-2-oxopentanoate + CO2  (cytosol)

Genes: 525341.3.peg.1381, 525341.3.peg.1382, 525341.3.peg.1736, 525341.3.peg.303, 525341.3.peg.260, 525341.3.peg.46